Metabolic pathways - Shewanella dokdonensis (part 5 of 5)
KEGG pathway sdk01100
Organism: Shewanella dokdonensis (Prokaryotes > Bacteria > other Gammaproteobacteria > Shewanella)
Genes are placed on KEGG's reference pathway by orthology. The organism may not use every step.

## Further reactions
- UDP-N-acetylmuramoyl-L-alanyl-D-glutamyl-6-carboxy-L-lysyl-D-alanyl-D-alanine <=> Undecaprenyl-diphospho-N-acetylmuramoyl-L-alanyl-D-glutamyl-meso-2,6-diaminopimeloyl-D-alanyl-D-alanine. UDP-N-acetylmuramoyl-L-alanyl-D-glutamyl-6-carboxy-L-lysyl-D-alanyl-D-alanine + di-trans,poly-cis-Undecaprenyl phosphate <=> UMP + Undecaprenyl-diphospho-N-acetylmuramoyl-L-alanyl-D-glutamyl-meso-2,6-diaminopimeloyl-D-alanyl-D-alanine (R05630, EC 2.7.8.13). Catalysed by phospho-N-acetylmuramoyl-pentapeptide-transferase: mraY (KHX94_07430).
- Undecaprenyl-diphospho-N-acetylmuramoyl-L-alanyl-D-glutamyl-meso-2,6-diaminopimeloyl-D-alanyl-D-alanine <=> Undecaprenyl-diphospho-N-acetylmuramoyl-(N-acetylglucosamine)-L-alanyl-D-glutamyl-meso-2,6-diaminopimeloyl-D-alanyl-D-alanine. Undecaprenyl-diphospho-N-acetylmuramoyl-L-alanyl-D-glutamyl-meso-2,6-diaminopimeloyl-D-alanyl-D-alanine + UDP-N-acetyl-alpha-D-glucosamine <=> Undecaprenyl-diphospho-N-acetylmuramoyl-(N-acetylglucosamine)-L-alanyl-D-glutamyl-meso-2,6-diaminopimeloyl-D-alanyl-D-alanine + UDP (R05032, EC 2.4.1.227). Catalysed by UDP-N-acetylglucosamine--N-acetylmuramyl-(pentapeptide) pyrophosphoryl-undecaprenol N-acetylglucosamine transferase: murG (KHX94_07415).
- UDP-glucose <=> D-Glucose 1-phosphate. UDP-glucose + H2O <=> UMP + D-Glucose 1-phosphate (R00287, EC 3.6.1.9). Catalysed by nucleoside triphosphate diphosphatase: mazG.
- Sucrose <=> D-Fructose. Sucrose + Amylose <=> D-Fructose + Amylose (R01823, EC 2.4.1.4). Catalysed by amylosucrase: KHX94_14110.
- 2,5-Dioxopentanoate <=> 2-Oxoglutarate. 2,5-Dioxopentanoate + NAD+ + H2O <=> 2-Oxoglutarate + NADH + H+ (R11768, EC 1.2.1.-). Catalysed by alpha-ketoglutaric semialdehyde dehydrogenase: KHX94_06915.
- Formylanthranilate <=> Anthranilate. Formylanthranilate + H2O <=> Formate + Anthranilate (R00988, EC 3.5.1.9). Catalysed by arylformamidase: KHX94_02650.
- Nicotinate D-ribonucleotide <=> Nicotinate. Nicotinate D-ribonucleotide + Diphosphate + ADP + Orthophosphate <=> Nicotinate + 5-Phospho-alpha-D-ribose 1-diphosphate + ATP + H2O + H+ (R01724, EC 6.3.4.21). Catalysed by nicotinate phosphoribosyltransferase: pncB (KHX94_11300).
- Nicotinate <=> Nicotinamide. Nicotinamide + H2O <=> Nicotinate + Ammonia (R01268, EC 3.5.1.19). Catalysed by nicotinamidase/pyrazinamidase: KHX94_11295.
- Nicotinate D-ribonucleotide <=> Deamino-NAD+. Deamino-NAD+ + H2O <=> AMP + Nicotinate D-ribonucleotide (R03004, EC 3.6.1.9). Catalysed by nucleoside triphosphate diphosphatase: mazG.
- Nicotinate D-ribonucleotide <=> Nicotinate D-ribonucleoside. Nicotinate D-ribonucleotide + H2O <=> Nicotinate D-ribonucleoside + Orthophosphate (R03346, EC 3.1.3.5). Catalysed by 5'-nucleotidase: KHX94_16350; 5'/3'-nucleotidase: surE.
- Nicotinate D-ribonucleoside <=> Nicotinate. Nicotinate D-ribonucleoside + Orthophosphate <=> Nicotinate + alpha-D-Ribose 1-phosphate + H+ (R02295, EC 2.4.2.1). Catalysed by purine-nucleoside phosphorylase: deoD.
- NAD+ <=> NADP+. ATP + NAD+ <=> ADP + NADP+ (R00104, EC 2.7.1.23). Catalysed by NAD+ kinase: nadK (KHX94_03690).
- NAD+ <=> Nicotinamide. NAD+ + Histone N6-acetyl-L-lysine + H2O <=> Nicotinamide + Histone-L-lysine + O-Acetyl-ADP-ribose + H+ (R10633, EC 2.3.1.286). Catalysed by NAD-dependent protein deacetylase/lipoamidase: cobB (KHX94_01755).
- NAD+ <=> Nicotinamide. NAD+ + Protein N6-acetyl-L-lysine + H2O <=> Nicotinamide + Protein lysine + O-Acetyl-ADP-ribose + H+ (R10634, EC 2.3.1.286). Catalysed by NAD-dependent protein deacetylase/lipoamidase: cobB.
- NAD+ <=> NADP+. NADPH + NAD+ + H+ <=> NADP+ + NADH + H+ (R13176, EC 7.1.1.1). Catalysed by proton-translocating NAD(P)+ transhydrogenase subunit alpha: KHX94_05285; proton-translocating NAD(P)+ transhydrogenase subunit beta: pntB (KHX94_05290).
- dGDP <=> dGTP. dGTP + Pyruvate <=> dGDP + Phosphoenolpyruvate (R01858, EC 2.7.1.40). Catalysed by pyruvate kinase: pyk.
- dGDP <=> dGMP. ATP + dGMP <=> ADP + dGDP (R02090, EC 2.7.4.8). Catalysed by guanylate kinase: gmk.
- dCDP <=> dCMP. ATP + dCMP <=> ADP + dCDP (R01665, EC 2.7.4.25). Catalysed by CMP/dCMP kinase: cmk.
- 4-Methyl-2-oxopentanoate <=> L-Leucine. L-Leucine + H2O + NAD+ <=> 4-Methyl-2-oxopentanoate + Ammonia + NADH + H+ (R01088, EC 1.4.1.9). Catalysed by leucine dehydrogenase: KHX94_19575.
- Links Enzyme N6-(lipoyl)lysine + 4-Methyl-2-oxopentanoate and [Dihydrolipoyllysine-residue (2-methylpropanoyl)transferase] S-(3-methylbutanoyl)dihydrolipoyllysine. 4-Methyl-2-oxopentanoate + Enzyme N6-(lipoyl)lysine <=> [Dihydrolipoyllysine-residue (2-methylpropanoyl)transferase] S-(3-methylbutanoyl)dihydrolipoyllysine + CO2 (R01702, EC 1.2.4.4). Catalysed by 2-oxoisovalerate dehydrogenase E1 component subunit alpha: KHX94_18430.
- L-Alanine <=> Pyruvate. L-Alanine + NAD+ + H2O <=> Pyruvate + Ammonia + NADH + H+ (R00396, EC 1.4.1.1). Catalysed by alanine dehydrogenase: ald (KHX94_18785).
- L-Alanine <=> D-Alanine (R00401, EC 5.1.1.1). Catalysed by alanine racemase: alr (KHX94_06270).
- Formate <=> CO2. Formate + NAD+ <=> H+ + CO2 + NADH (R00519, EC 1.17.1.9). Catalysed by formate dehydrogenase major subunit: KHX94_09615; formate dehydrogenase iron-sulfur subunit: fdh3B (KHX94_09620), fdxH (KHX94_11785); formate dehydrogenase subunit gamma: KHX94_09625, KHX94_09645, KHX94_10030.
- Indole <=> L-Tryptophan. L-Serine + Indole <=> L-Tryptophan + H2O (R00674, EC 4.2.1.20). Catalysed by tryptophan synthase beta chain: trpB.
- O-Phospho-L-serine <=> L-Cysteine. O-Phospho-L-serine + Hydrogen sulfide <=> L-Cysteine + Orthophosphate (R07274, EC 2.5.1.47). Catalysed by cysteine synthase: cysK.
- Thymine <=> Thymidine. Thymidine + Orthophosphate <=> Thymine + 2-Deoxy-D-ribose 1-phosphate (R01570, EC 2.4.2.4). Catalysed by thymidine phosphorylase: deoA (KHX94_04440).
- Thymidine <=> dTMP. ATP + Thymidine <=> ADP + dTMP (R01567, EC 2.7.1.21). Catalysed by thymidine kinase: KHX94_03625.
- dTTP <=> dTMP. dTTP + H2O <=> dTMP + Diphosphate (R11323, EC 3.6.1.9, 3.6.1.-). Catalysed by nucleoside triphosphate diphosphatase: mazG; nucleoside triphosphate pyrophosphatase: maf.
- dTMP <=> Thymine. dTMP + H2O <=> Thymine + 2-Deoxy-D-ribose 1-phosphate (R12956, EC 3.2.2.10). Catalysed by pyrimidine/purine-5'-nucleotide nucleosidase: KHX94_15650.
- Thymidine <=> dTMP. dTMP + H2O <=> Thymidine + Orthophosphate (R01569, EC 3.1.3.5, 3.1.3.89, 3.1.3.-). Catalysed by 5'-nucleotidase: KHX94_16350; 5'/3'-nucleotidase: surE; 5'-deoxynucleotidase: yfbR; pyrimidine 5'-nucleotidase: yjjG.
- 3-Hydroxypimeloyl-CoA <=> 3-Oxopimeloyl-CoA. 3-Hydroxypimeloyl-CoA + NAD+ <=> 3-Oxopimeloyl-CoA + NADH + H+ (R05305, EC 1.1.1.35). Catalysed by 3-hydroxyacyl-CoA dehydrogenase / enoyl-CoA hydratase / 3-hydroxybutyryl-CoA epimerase / enoyl-CoA isomerase: fadB.
- 3-Oxopimeloyl-CoA <=> Glutaryl-CoA. 3-Oxopimeloyl-CoA + CoA <=> Glutaryl-CoA + Acetyl-CoA (R05586, EC 2.3.1.16). Catalysed by acetyl-CoA acyltransferase: fadA, fadI.
- Maltose <=> D-Glucose. Amylose + n D-Glucose <=> n Maltose (R05196, EC 2.4.1.25). Catalysed by 4-alpha-glucanotransferase: KHX94_04345.
- Tetrahydrobiopterin <=> 7,8-Dihydrobiopterin. Tetrahydrobiopterin + NADP+ <=> 7,8-Dihydrobiopterin + NADPH + H+ (R11765, EC 1.5.1.3). Catalysed by dihydrofolate reductase: KHX94_04760.
- O-Acetyl-L-serine <=> S-Sulfo-L-cysteine. O-Acetyl-L-serine + Thiosulfate <=> S-Sulfo-L-cysteine + Acetate (R03132, EC 2.5.1.144). Catalysed by S-sulfo-L-cysteine synthase (O-acetyl-L-serine-dependent): cysM (KHX94_08810).
- Reduced FMN <=> Prenylated FMNH2. Dimethylallyl phosphate + Reduced FMN <=> Prenylated FMNH2 + Orthophosphate (R11225, EC 2.5.1.129). Catalysed by flavin prenyltransferase: KHX94_05075.
- Molybdoenzyme molybdenum cofactor <=> Cytidylyl molybdenum cofactor. Molybdoenzyme molybdenum cofactor + CTP <=> Cytidylyl molybdenum cofactor + Diphosphate (R11582, EC 2.7.7.76). Catalysed by molybdenum cofactor cytidylyltransferase: KHX94_06760.
- Acrylic acid <=> Propanoate (R13556, EC 1.3.-.-). Catalysed by acrylate reductase flavoprotein subunit: KHX94_10515; acrylate reductase cytochrome subunit: KHX94_10520.
- Propanoate <=> Propanoyl-CoA. ATP + Propanoate + CoA <=> AMP + Diphosphate + Propanoyl-CoA (R00925, EC 6.2.1.1, 6.2.1.17). Catalysed by acetyl-CoA synthetase: acs; propionyl-CoA synthetase: KHX94_03480.
- Propanoate <=> Propanoyl phosphate. ATP + Propanoate <=> ADP + Propanoyl phosphate (R01353, EC 2.7.2.1). Catalysed by acetate kinase: ackA.
- Glycerone <=> Glycerol. Glycerol + NAD+ <=> Glycerone + NADH + H+ (R01034, EC 1.1.1.6). Catalysed by glycerol dehydrogenase: KHX94_06850.
- Agmatine <=> N-Carbamoylputrescine. Agmatine + H2O <=> N-Carbamoylputrescine + Ammonia (R01416, EC 3.5.3.12). Catalysed by agmatine deiminase: aguA (KHX94_16790).
- 5-Hydroxy-N-formylkynurenine <=> 5-Hydroxykynurenine. 5-Hydroxy-N-formylkynurenine + H2O <=> 5-Hydroxykynurenine + Formate (R04911, EC 3.5.1.9). Catalysed by arylformamidase: KHX94_02650.
- 3,4-Dihydroxymandelaldehyde <=> 3,4-Dihydroxyphenylethyleneglycol. 3,4-Dihydroxyphenylethyleneglycol + NAD+ <=> 3,4-Dihydroxymandelaldehyde + NADH + H+ (R04880, EC 1.1.1.1). Catalysed by alcohol dehydrogenase: yiaY (KHX94_04355).
- Lactose <=> alpha-D-Glucose + D-Galactose. Lactose + H2O <=> alpha-D-Glucose + D-Galactose (R01678, EC 3.2.1.23). Catalysed by beta-galactosidase: KHX94_06905, KHX94_06910.
- Raffinose <=> Sucrose. Raffinose + H2O <=> D-Galactose + Sucrose (R01103, EC 3.2.1.22). Catalysed by alpha-galactosidase: KHX94_05135.
- Melibiose <=> D-Glucose. Melibiose + H2O <=> D-Galactose + D-Glucose (R01101, EC 3.2.1.22). Catalysed by alpha-galactosidase: KHX94_05135.
- D-Gal alpha 1->6D-Gal alpha 1->6D-Glucose <=> D-Galactose. D-Gal alpha 1->6D-Gal alpha 1->6D-Glucose + H2O <=> D-Galactose + Melibiose (R05549, EC 3.2.1.22). Catalysed by alpha-galactosidase: KHX94_05135.
- Raffinose <=> Stachyose. Stachyose + H2O <=> Raffinose + D-Galactose (R03634, EC 3.2.1.22). Catalysed by alpha-galactosidase: KHX94_05135.
- sn-Glycerol 3-phosphate <=> Glycerone phosphate. sn-Glycerol 3-phosphate + NAD+ <=> Glycerone phosphate + NADH + H+ (R00842, EC 1.1.1.94). Catalysed by glycerol-3-phosphate dehydrogenase (NAD(P)+): gpsA (KHX94_08920).
- sn-Glycerol 3-phosphate <=> Glycerone phosphate. sn-Glycerol 3-phosphate + NADP+ <=> Glycerone phosphate + NADPH + H+ (R00844, EC 1.1.1.94). Catalysed by glycerol-3-phosphate dehydrogenase (NAD(P)+): gpsA.
- sn-Glycerol 3-phosphate <=> 1-Acyl-sn-glycerol 3-phosphate. Acyl phosphate + sn-Glycerol 3-phosphate <=> 1-Acyl-sn-glycerol 3-phosphate + Orthophosphate (R12241, EC 2.3.1.275). Catalysed by acyl phosphate:glycerol-3-phosphate acyltransferase: plsY (KHX94_02595).
- 1-Organyl-2-lyso-sn-glycero-3-phosphocholine <=> 1-Radyl-2-acyl-sn-glycero-3-phosphocholine. 1-Radyl-2-acyl-sn-glycero-3-phosphocholine + H2O <=> 1-Organyl-2-lyso-sn-glycero-3-phosphocholine + Carboxylate (R07387, EC 3.1.1.4). Catalysed by phospholipase A1/A2: KHX94_05260.
- 1,2-Diacyl-sn-glycerol <=> Phosphatidate. ATP + 1,2-Diacyl-sn-glycerol <=> ADP + Phosphatidate (R02240, EC 2.7.1.107). Catalysed by diacylglycerol kinase (ATP): KHX94_00685.
- Lactosylceramide <=> Globotriaosylceramide. H2O + Globotriaosylceramide <=> D-Galactose + Lactosylceramide (R05961, EC 3.2.1.22). Catalysed by alpha-galactosidase: KHX94_05135.
- CDP-diacylglycerol <=> Phosphatidylglycerophosphate. CDP-diacylglycerol + sn-Glycerol 3-phosphate <=> CMP + Phosphatidylglycerophosphate (R01801, EC 2.7.8.5). Catalysed by CDP-diacylglycerol---glycerol-3-phosphate 3-phosphatidyltransferase: pgsA (KHX94_19400).
- Phosphatidylglycerophosphate <=> Phosphatidylglycerol. Phosphatidylglycerophosphate + H2O <=> Phosphatidylglycerol + Orthophosphate (R02029, EC 3.1.3.27). Catalysed by phosphatidylglycerophosphatase A: KHX94_03720; phosphatidylglycerophosphatase B: KHX94_07100.
- Cardiolipin <=> Phosphatidylglycerol. Phosphatidylglycerol + Phosphatidylethanolamine <=> Cardiolipin + Ethanolamine (R11062, EC 2.7.8.-). Catalysed by cardiolipin synthase C: KHX94_13955.
- Lactosylceramide <=> Glucosylceramide. Lactosylceramide + H2O <=> Glucosylceramide + D-Galactose (R03355, EC 3.2.1.23). Catalysed by beta-galactosidase: KHX94_06905, KHX94_06910.
- Glutathione <=> Cys-Gly. Glutathione + H2O <=> Cys-Gly + L-Glutamate (R00494, EC 3.4.19.13). Catalysed by gamma-glutamyltranspeptidase / glutathione hydrolase: KHX94_12900.
- Cys-Gly <=> Glycine + L-Cysteine. Cys-Gly + H2O <=> L-Cysteine + Glycine (R00899, EC 3.4.11.1, 3.4.11.2, 3.4.13.-). Catalysed by leucyl aminopeptidase: pepA (KHX94_14535); aminopeptidase N: pepN (KHX94_04925); dipeptidase D: KHX94_14470.
- Glutathione <=> (5-L-Glutamyl)-L-amino acid. Glutathione + L-Amino acid <=> Cys-Gly + (5-L-Glutamyl)-L-amino acid (R01262, EC 2.3.2.2). Catalysed by gamma-glutamyltranspeptidase / glutathione hydrolase: KHX94_12900.
- Glutathione <=> R-S-Glutathione. RX + Glutathione <=> Halide + R-S-Glutathione (R03522, EC 2.5.1.18). Catalysed by glutathione S-transferase: gstA (KHX94_01600), KHX94_06535, KHX94_09440, KHX94_10505.
- R-S-Glutathione <=> R-S-Cysteinylglycine. R-S-Glutathione + H2O <=> R-S-Cysteinylglycine + L-Glutamate (R03916, EC 2.3.2.2). Catalysed by gamma-glutamyltranspeptidase / glutathione hydrolase: KHX94_12900.
- R-S-Cysteinylglycine <=> S-Substituted L-cysteine. R-S-Cysteinylglycine + H2O <=> S-Substituted L-cysteine + Glycine (R04951, EC 3.4.11.1, 3.4.11.2, 3.4.13.-). Catalysed by leucyl aminopeptidase: pepA; aminopeptidase N: pepN; dipeptidase D: KHX94_14470.
- Glutathione disulfide <=> Glutathione. 2 Glutathione + NADP+ <=> Glutathione disulfide + NADPH + H+ (R00115, EC 1.8.1.7). Catalysed by glutathione reductase (NADPH): gorA (KHX94_09415).
- Glutathione disulfide <=> Glutathione. Hydrogen peroxide + 2 Glutathione <=> Glutathione disulfide + 2 H2O (R00274, EC 1.11.1.9). Catalysed by glutathione peroxidase: KHX94_04170, KHX94_05585, KHX94_15345.
- Glutathione disulfide <=> Glutathione. 2 Glutathione + ROOH <=> Glutathione disulfide + H2O + ROH (R12578, EC 1.11.1.27). Catalysed by glutaredoxin/glutathione-dependent peroxiredoxin: KHX94_08435.
- Tetrathionate <=> Thiosulfate. Tetrathionate + 2 e- <=> 2 Thiosulfate (R10150). Catalysed by tetrathionate reductase subunit A: ttrA (KHX94_12005); tetrathionate reductase subunit B: KHX94_12015.
- Peptide <=> L-Proline. Peptide + H2O <=> L-Proline + Peptide (R00135, EC 3.4.11.5). Catalysed by proline iminopeptidase: KHX94_10070.
- L-Asparagine <=> L-Aspartate. L-Asparagine + H2O <=> L-Aspartate + Ammonia (R00485, EC 3.5.1.1). Catalysed by L-asparaginase: ansA (KHX94_18175); L-asparaginase / beta-aspartyl-peptidase: KHX94_19350.
- L-Asparagine <=> L-Aspartate. ATP + L-Aspartate + L-Glutamine + H2O <=> AMP + Diphosphate + L-Asparagine + L-Glutamate (R00578, EC 6.3.5.4). Catalysed by asparagine synthase (glutamine-hydrolysing): KHX94_02430.
- ITP <=> IMP. ITP + H2O <=> IMP + Diphosphate (R00720, EC 3.6.1.66). Catalysed by XTP/dITP diphosphohydrolase: rdgB; nucleoside triphosphate diphosphatase: mazG.
- ITP <=> IDP. ATP + IDP <=> ADP + ITP (R00722, EC 2.7.4.6). Catalysed by nucleoside-diphosphate kinase: ndk.
- Ethanol <=> Acetaldehyde. Ethanol + NADP+ <=> Acetaldehyde + NADPH + H+ (R00746, EC 1.1.1.2). Catalysed by alcohol dehydrogenase (NADP+): KHX94_19080, KHX94_19110.
- Ethanol <=> Acetaldehyde. Ethanol + NAD+ <=> Acetaldehyde + NADH + H+ (R00754, EC 1.1.1.1). Catalysed by alcohol dehydrogenase: yiaY.
- Sucrose 6'-phosphate <=> UDP-glucose. UDP-glucose + D-Fructose 6-phosphate <=> UDP + Sucrose 6'-phosphate (R00766, EC 2.4.1.14). Catalysed by sucrose-phosphate synthase: KHX94_14080.
- ADP-ribose <=> D-Ribose 5-phosphate. ADP-ribose + H2O <=> AMP + D-Ribose 5-phosphate (R01054, EC 3.6.1.-). Catalysed by ADP compounds hydrolase: nudE (KHX94_07915).
- O-Acetyl-L-homoserine <=> L-Homocysteine. O-Acetyl-L-homoserine + Hydrogen sulfide <=> L-Homocysteine + Acetate (R01287, EC 2.5.1.49). Catalysed by O-acetylhomoserine (thiol)-lyase: KHX94_01615.
- Cob(I)alamin <=> Cobamide coenzyme. ATP + Cob(I)alamin <=> Triphosphate + Cobamide coenzyme (R01492, EC 2.5.1.17). Catalysed by cob(I)alamin adenosyltransferase: cobO.
- Deoxycytidine <=> dCMP. dCMP + H2O <=> Deoxycytidine + Orthophosphate (R01664, EC 3.1.3.5, 3.1.3.89, 3.1.3.-). Catalysed by 5'-nucleotidase: KHX94_16350; 5'/3'-nucleotidase: surE; 5'-deoxynucleotidase: yfbR; pyrimidine 5'-nucleotidase: yjjG.
- (R)-S-Lactoylglutathione <=> (R)-Lactate. (R)-S-Lactoylglutathione + H2O <=> Glutathione + (R)-Lactate (R01736, EC 3.1.2.6). Catalysed by hydroxyacylglutathione hydrolase: KHX94_17140, gloB (KHX94_19185).
- 2-Keto-D-gluconic acid <=> D-Gluconic acid. D-Gluconic acid + FAD <=> 2-Keto-D-gluconic acid + FADH2 (R01741, EC 1.1.99.3). Catalysed by gluconate 2-dehydrogenase alpha chain: KHX94_16320; gluconate 2-dehydrogenase gamma chain: KHX94_16315; gluconate 2-dehydrogenase (acceptor) , cytochrome c subunit: KHX94_16325.
- O-Acetyl-L-homoserine <=> L-Homoserine. Acetyl-CoA + L-Homoserine <=> CoA + O-Acetyl-L-homoserine (R01776, EC 2.3.1.31). Catalysed by homoserine O-succinyltransferase/O-acetyltransferase: metA.
- Glutathionylspermidine <=> Spermidine + Glutathione. ATP + Glutathione + Spermidine <=> ADP + Orthophosphate + Glutathionylspermidine (R01917, EC 6.3.1.8). Catalysed by glutathionylspermidine amidase/synthetase: gss (KHX94_15980).
- Glutathionylspermidine <=> Spermidine + Glutathione. Glutathionylspermidine + H2O <=> Glutathione + Spermidine (R01918, EC 3.5.1.78). Catalysed by glutathionylspermidine amidase/synthetase: gss.
- O-Acetyl-L-homoserine <=> L-Homocysteine. O-Acetyl-L-homoserine + Thiosulfate + Thioredoxin + H+ <=> L-Homocysteine + Sulfite + Thioredoxin disulfide + Acetate (R02026). Catalysed by O-acetylhomoserine (thiol)-lyase: KHX94_01615.
- (S)-Lactaldehyde <=> Methylglyoxal. (S)-Lactaldehyde + NAD+ <=> Methylglyoxal + NADH + H+ (R10715, EC 1.1.1.6). Catalysed by glycerol dehydrogenase: KHX94_06850.
- Arachidonate <=> Phosphatidylcholine. Phosphatidylcholine + H2O <=> 1-Acyl-sn-glycero-3-phosphocholine + Arachidonate (R01317, EC 3.1.1.4). Catalysed by phospholipase A1/A2: KHX94_05260.
- Nicotinamide-beta-riboside <=> Nicotinamide. Nicotinamide-beta-riboside + Orthophosphate <=> Nicotinamide + alpha-D-Ribose 1-phosphate (R02294, EC 2.4.2.1). Catalysed by purine-nucleoside phosphorylase: deoD.
- Nicotinamide-beta-riboside <=> Nicotinamide D-ribonucleotide. Nicotinamide D-ribonucleotide + H2O <=> Nicotinamide-beta-riboside + Orthophosphate (R02323, EC 3.1.3.5). Catalysed by 5'-nucleotidase: KHX94_16350; 5'/3'-nucleotidase: surE.
- Nicotinamide D-ribonucleotide <=> NAD+. NAD+ + H2O <=> AMP + Nicotinamide D-ribonucleotide (R00103, EC 3.6.1.9). Catalysed by nucleoside triphosphate diphosphatase: mazG.
- Nicotinamide D-ribonucleotide <=> NAD+. ATP + Nicotinamide D-ribonucleotide <=> Diphosphate + NAD+ (R00137, EC 2.7.7.18). Catalysed by nicotinate-nucleotide adenylyltransferase: nadD.
- Nicotinamide D-ribonucleotide <=> Nicotinate D-ribonucleotide. Nicotinamide D-ribonucleotide + H2O <=> Nicotinate D-ribonucleotide + Ammonia (R02322, EC 3.5.1.42). Catalysed by nicotinamide-nucleotide amidase: KHX94_10315.
- Deoxycytidine <=> Deoxyuridine. Deoxycytidine + H2O <=> Deoxyuridine + Ammonia (R02485, EC 3.5.4.5). Catalysed by cytidine deaminase: cdd.
- Deoxyuridine <=> dUMP. ATP + Deoxyuridine <=> ADP + dUMP (R02099, EC 2.7.1.21). Catalysed by thymidine kinase: KHX94_03625.
- Deoxyuridine <=> dUMP. dUMP + H2O <=> Deoxyuridine + Orthophosphate (R02102, EC 3.1.3.5, 3.1.3.89, 3.1.3.-). Catalysed by 5'-nucleotidase: KHX94_16350; 5'/3'-nucleotidase: surE; 5'-deoxynucleotidase: yfbR; pyrimidine 5'-nucleotidase: yjjG.
- Deoxyuridine <=> Uracil. Deoxyuridine + Orthophosphate <=> Uracil + 2-Deoxy-D-ribose 1-phosphate (R02484, EC 2.4.2.3, 2.4.2.4, 2.4.2.1). Catalysed by uridine phosphorylase: udp, KHX94_11365; thymidine phosphorylase: deoA; purine-nucleoside phosphorylase: deoD.
- (R)-S-Lactoylglutathione <=> Methylglyoxal. (R)-S-Lactoylglutathione <=> Glutathione + Methylglyoxal (R02530, EC 4.4.1.5). Catalysed by lactoylglutathione lyase: gloA (KHX94_17640).
- 2-Deoxy-D-ribose 5-phosphate <=> D-Glyceraldehyde 3-phosphate. 2-Deoxy-D-ribose 5-phosphate <=> D-Glyceraldehyde 3-phosphate + Acetaldehyde (R01066, EC 4.1.2.4). Catalysed by deoxyribose-phosphate aldolase: deoC (KHX94_04445).
- 3-Oxoacyl-[acyl-carrier protein] <=> (3R)-3-Hydroxyacyl-[acyl-carrier protein]. (3R)-3-Hydroxyacyl-[acyl-carrier protein] + NADP+ <=> 3-Oxoacyl-[acyl-carrier protein] + NADPH + H+ (R02767, EC 1.1.1.100). Catalysed by 3-oxoacyl-[acyl-carrier protein] reductase: KHX94_10250, KHX94_16490.
- (3R)-3-Hydroxyacyl-[acyl-carrier protein] <=> trans-2,3-Dehydroacyl-[acyl-carrier protein]. (3R)-3-Hydroxyacyl-[acyl-carrier protein] <=> trans-2,3-Dehydroacyl-[acyl-carrier protein] + H2O (R10208, EC 4.2.1.59). Catalysed by 3-hydroxyacyl-[acyl-carrier-protein] dehydratase: fabZ.
- UDP-N-acetylmuramoyl-L-alanyl-gamma-D-glutamyl-L-lysine <=> UDPMurNAc(oyl-L-Ala-D-gamma-Glu-L-Lys-D-Ala-D-Ala). ATP + UDP-N-acetylmuramoyl-L-alanyl-gamma-D-glutamyl-L-lysine + D-Alanyl-D-alanine <=> ADP + Orthophosphate + UDPMurNAc(oyl-L-Ala-D-gamma-Glu-L-Lys-D-Ala-D-Ala) (R04573, EC 6.3.2.10). Catalysed by UDP-N-acetylmuramoyl-tripeptide--D-alanyl-D-alanine ligase: murF.
- UDPMurNAc(oyl-L-Ala-D-gamma-Glu-L-Lys-D-Ala-D-Ala) <=> MurAc(oyl-L-Ala-D-gamma-Glu-L-Lys-D-Ala-D-Ala)-diphospho-undecaprenol. UDPMurNAc(oyl-L-Ala-D-gamma-Glu-L-Lys-D-Ala-D-Ala) + di-trans,poly-cis-Undecaprenyl phosphate <=> UMP + MurAc(oyl-L-Ala-D-gamma-Glu-L-Lys-D-Ala-D-Ala)-diphospho-undecaprenol (R05629, EC 2.7.8.13). Catalysed by phospho-N-acetylmuramoyl-pentapeptide-transferase: mraY.
- MurAc(oyl-L-Ala-D-gamma-Glu-L-Lys-D-Ala-D-Ala)-diphospho-undecaprenol <=> Undecaprenyl-diphospho-N-acetylmuramoyl-(N-acetylglucosamine)-L-alanyl-gamma-D-glutamyl-L-lysyl-D-alanyl-D-alanine. MurAc(oyl-L-Ala-D-gamma-Glu-L-Lys-D-Ala-D-Ala)-diphospho-undecaprenol + UDP-N-acetyl-alpha-D-glucosamine <=> Undecaprenyl-diphospho-N-acetylmuramoyl-(N-acetylglucosamine)-L-alanyl-gamma-D-glutamyl-L-lysyl-D-alanyl-D-alanine + UDP (R05662, EC 2.4.1.227). Catalysed by UDP-N-acetylglucosamine--N-acetylmuramyl-(pentapeptide) pyrophosphoryl-undecaprenol N-acetylglucosamine transferase: murG.
- XTP <=> Xanthosine 5'-phosphate. XTP + H2O <=> Xanthosine 5'-phosphate + Diphosphate (R02720, EC 3.6.1.66). Catalysed by XTP/dITP diphosphohydrolase: rdgB.
- Pantetheine <=> Pantetheine 4'-phosphate. ATP + Pantetheine <=> ADP + Pantetheine 4'-phosphate (R02971, EC 2.7.1.33). Catalysed by type I pantothenate kinase: coaA.
- Leukotriene B4 <=> Leukotriene A4. Leukotriene A4 + H2O <=> Leukotriene B4 (R03057, EC 3.3.2.6). Catalysed by leukotriene-A4 hydrolase: KHX94_00400.
- 3-Mercaptolactate <=> Mercaptopyruvate. 3-Mercaptolactate + NAD+ <=> Mercaptopyruvate + NADH + H+ (R03104, EC 1.1.1.27). Catalysed by L-lactate dehydrogenase: KHX94_04585.
- UDP-N-acetylmuramoyl-L-alanine <=> UDP-N-acetylmuramate. ATP + UDP-N-acetylmuramate + L-Alanine <=> ADP + Orthophosphate + UDP-N-acetylmuramoyl-L-alanine (R03193, EC 6.3.2.8). Catalysed by UDP-N-acetylmuramate--alanine ligase: murC (KHX94_07410).
- 2',3'-Cyclic AMP <=> 3'-AMP. 2',3'-Cyclic AMP + H2O <=> 3'-AMP (R03537, EC 3.1.4.16). Catalysed by 2',3'-cyclic-nucleotide 2'-phosphodiesterase / 3'-nucleotidase: KHX94_16845.
- 3'-AMP <=> Adenosine. 3'-AMP + H2O <=> Adenosine + Orthophosphate (R01562, EC 3.1.3.6). Catalysed by 2',3'-cyclic-nucleotide 2'-phosphodiesterase / 3'-nucleotidase: KHX94_16845; 5'/3'-nucleotidase: surE.
- 2',3'-Cyclic UMP <=> 3'-UMP. 2',3'-Cyclic UMP + H2O <=> 3'-UMP (R03538, EC 3.1.4.16). Catalysed by 2',3'-cyclic-nucleotide 2'-phosphodiesterase / 3'-nucleotidase: KHX94_16845.
- 3'-UMP <=> Uridine. 3'-UMP + H2O <=> Uridine + Orthophosphate (R01877, EC 3.1.3.6). Catalysed by 2',3'-cyclic-nucleotide 2'-phosphodiesterase / 3'-nucleotidase: KHX94_16845; 5'/3'-nucleotidase: surE.
- Carbamate <=> Carbamoyl phosphate. ATP + Carbamate <=> ADP + Carbamoyl phosphate (R01395, EC 6.3.5.5). Catalysed by carbamoyl-phosphate synthase small subunit: carA.
- L-Selenocysteine <=> L-Alanine + Hydrogen selenide. L-Selenocysteine + Reduced acceptor <=> Hydrogen selenide + L-Alanine + Acceptor (R03599, EC 4.4.1.16). Catalysed by cysteine desulfurase / selenocysteine lyase: KHX94_05165.
- Hydrogen selenide <=> Selenophosphoric acid. ATP + Hydrogen selenide + H2O <=> AMP + Selenophosphoric acid + Orthophosphate (R03595, EC 2.7.9.3). Catalysed by selenide, water dikinase: selD (KHX94_07900).
- Linoleate <=> Phosphatidylcholine. Phosphatidylcholine + H2O <=> 1-Acyl-sn-glycero-3-phosphocholine + Linoleate (R07064, EC 3.1.1.4). Catalysed by phospholipase A1/A2: KHX94_05260.
- Glutaminyl-tRNA <=> L-Glutamine. ATP + L-Glutamine + tRNA(Gln) <=> AMP + Diphosphate + Glutaminyl-tRNA (R03652, EC 6.1.1.18). Catalysed by glutaminyl-tRNA synthetase: glnS (KHX94_01495).
- Phylloquinone <=> Phylloquinol. Phylloquinone + NADH + H+ <=> Phylloquinol + NAD+ (R03816, EC 1.6.5.2). Catalysed by NAD(P)H dehydrogenase (quinone): KHX94_06805, KHX94_15955.
- 2',3'-Cyclic CMP <=> 3'-CMP. 2',3'-Cyclic CMP + H2O <=> 3'-CMP (R03929, EC 3.1.4.16). Catalysed by 2',3'-cyclic-nucleotide 2'-phosphodiesterase / 3'-nucleotidase: KHX94_16845.
- 3'-CMP <=> Cytidine. 3'-CMP + H2O <=> Cytidine + Orthophosphate (R02370, EC 3.1.3.6). Catalysed by 2',3'-cyclic-nucleotide 2'-phosphodiesterase / 3'-nucleotidase: KHX94_16845; 5'/3'-nucleotidase: surE.
- 3-Hydroxyisovaleryl-CoA <=> 3-Methylcrotonyl-CoA. 3-Hydroxyisovaleryl-CoA <=> 3-Methylcrotonyl-CoA + H2O (R04137, EC 4.2.1.17). Catalysed by 3-hydroxyacyl-CoA dehydrogenase / enoyl-CoA hydratase / 3-hydroxybutyryl-CoA epimerase / enoyl-CoA isomerase: fadB.
- alpha-D-Galactosyl-(1->4)-beta-D-galactosyl-(1->4)-beta-D-glucosyl-(1<->1)-ceramide <=> Lactosylceramide. alpha-D-Galactosyl-(1->4)-beta-D-galactosyl-(1->4)-beta-D-glucosyl-(1<->1)-ceramide + H2O <=> D-Galactose + Lactosylceramide (R03618, EC 3.2.1.22). Catalysed by alpha-galactosidase: KHX94_05135.
- (2S,3S)-3-Hydroxy-2-methylbutanoyl-CoA <=> 2-Methylacetoacetyl-CoA. (2S,3S)-3-Hydroxy-2-methylbutanoyl-CoA + NAD+ <=> 2-Methylacetoacetyl-CoA + NADH + H+ (R04203, EC 1.1.1.35). Catalysed by 3-hydroxyacyl-CoA dehydrogenase / enoyl-CoA hydratase / 3-hydroxybutyryl-CoA epimerase / enoyl-CoA isomerase: fadB.
- (2S,3S)-3-Hydroxy-2-methylbutanoyl-CoA <=> 2-Methylbut-2-enoyl-CoA. (2S,3S)-3-Hydroxy-2-methylbutanoyl-CoA <=> 2-Methylbut-2-enoyl-CoA + H2O (R04204, EC 4.2.1.17). Catalysed by 3-hydroxyacyl-CoA dehydrogenase / enoyl-CoA hydratase / 3-hydroxybutyryl-CoA epimerase / enoyl-CoA isomerase: fadB.
- 4-Hydroxyphenylethanol <=> 4-Hydroxyphenylacetaldehyde. 4-Hydroxyphenylethanol + NAD+ <=> 4-Hydroxyphenylacetaldehyde + NADH + H+ (R04304, EC 1.1.1.90). Catalysed by aryl-alcohol dehydrogenase: KHX94_11370.
- L-Selenocystathionine <=> Selenohomocysteine. L-Selenocystathionine + H2O <=> Selenohomocysteine + Ammonia + Pyruvate (R04941, EC 4.4.1.13). Catalysed by cysteine-S-conjugate beta-lyase: KHX94_00740; cysteine-S-conjugate beta-lyase: KHX94_19120.
- Selenohomocysteine <=> L-Selenomethionine. Selenohomocysteine + 5-Methyltetrahydropteroyltri-L-glutamate <=> L-Selenomethionine + Tetrahydropteroyltri-L-glutamate (R09365, EC 2.1.1.13, 2.1.1.14). Catalysed by 5-methyltetrahydrofolate--homocysteine methyltransferase: metH; 5-methyltetrahydropteroyltriglutamate--homocysteine methyltransferase: metE, KHX94_19285.
- L-Selenomethionine <=> Selenomethionyl-tRNA(Met). ATP + L-Selenomethionine + tRNA(Met) <=> AMP + Diphosphate + Selenomethionyl-tRNA(Met) (R04773, EC 6.1.1.10). Catalysed by methionyl-tRNA synthetase: metG (KHX94_17325).
- 2',3'-Cyclic GMP <=> Guanosine 3'-phosphate. 2',3'-Cyclic GMP + H2O <=> Guanosine 3'-phosphate (R05135, EC 3.1.4.16). Catalysed by 2',3'-cyclic-nucleotide 2'-phosphodiesterase / 3'-nucleotidase: KHX94_16845.
- Guanosine 3'-phosphate <=> Guanosine. Guanosine 3'-phosphate + H2O <=> Guanosine + Orthophosphate (R02148, EC 3.1.3.6). Catalysed by 2',3'-cyclic-nucleotide 2'-phosphodiesterase / 3'-nucleotidase: KHX94_16845; 5'/3'-nucleotidase: surE.
- trans-3-Chloroallyl aldehyde <=> trans-3-Chloro-2-propene-1-ol. trans-3-Chloro-2-propene-1-ol + NAD+ <=> trans-3-Chloroallyl aldehyde + NADH + H+ (R05233, EC 1.1.1.1). Catalysed by alcohol dehydrogenase: yiaY.
- cis-3-Chloroallyl aldehyde <=> cis-3-Chloro-2-propene-1-ol. cis-3-Chloro-2-propene-1-ol + NAD+ <=> cis-3-Chloroallyl aldehyde + NADH + H+ (R05234, EC 1.1.1.1). Catalysed by alcohol dehydrogenase: yiaY.
- 1-(1-Alkenyl)-sn-glycero-3-phosphoethanolamine <=> O-1-Alk-1-enyl-2-acyl-sn-glycero-3-phosphoethanolamine. O-1-Alk-1-enyl-2-acyl-sn-glycero-3-phosphoethanolamine + H2O <=> 1-(1-Alkenyl)-sn-glycero-3-phosphoethanolamine + Carboxylate (R07379, EC 3.1.1.4). Catalysed by phospholipase A1/A2: KHX94_05260.
- Propane-1,2-diol <=> Hydroxyacetone. Propane-1,2-diol + NAD+ <=> Hydroxyacetone + NADH + H+ (R10717, EC 1.1.1.6). Catalysed by glycerol dehydrogenase: KHX94_06850.
- (S)-2-Aminobutanoate <=> 2-Oxobutanoate. (S)-2-Aminobutanoate + 2-Oxoglutarate <=> 2-Oxobutanoate + L-Glutamate (R10991, EC 2.6.1.42). Catalysed by branched-chain amino acid aminotransferase: KHX94_10605.
- (S)-2-Aminobutanoate <=> gamma-L-Glutamyl-L-2-aminobutyrate. ATP + L-Glutamate + (S)-2-Aminobutanoate <=> ADP + Orthophosphate + gamma-L-Glutamyl-L-2-aminobutyrate (R10993, EC 6.3.2.2). Catalysed by glutamate---cysteine ligase: gshA.
- gamma-L-Glutamyl-L-2-aminobutyrate <=> Ophthalmate. ATP + gamma-L-Glutamyl-L-2-aminobutyrate + Glycine <=> ADP + Orthophosphate + Ophthalmate (R10994, EC 6.3.2.3). Catalysed by glutathione synthase: gshB.
- Acyl-[acyl-carrier protein] + Malonyl-[acyl-carrier protein] <=> 3-Oxoacyl-[acyl-carrier protein] + CO2 + Acyl-carrier protein (R02768, EC 2.3.1.179, 2.3.1.41). Catalysed by 3-oxoacyl-[acyl-carrier-protein] synthase I: fabB; 3-oxoacyl-[acyl-carrier-protein] synthase II: fabF.

## Other genes on the map
- petA (KHX94_12500): ubiquinol-cytochrome c reductase iron-sulfur subunit [K00411; EC 7.1.1.8]
- KHX94_12510: cytochrome c1 [K00413]
- cydX (KHX94_16440): cytochrome bd-I oxidase subunit CydX [K00424; EC 7.1.1.7]
- KHX94_07895: fatty acid desaturase [K00507; EC 1.14.19.1]
- atpF (KHX94_08740): F0F1 ATP synthase subunit B [K02109]
- atpE (KHX94_08735): F0F1 ATP synthase subunit C [K02110]
- atpD (KHX94_08760): F0F1 ATP synthase subunit beta [K02112; EC 7.1.2.2, 7.2.2.1]
- atpH (KHX94_08745): F0F1 ATP synthase subunit delta [K02113]
- atpG (KHX94_08755): F0F1 ATP synthase subunit gamma [K02115]
- cyoD (KHX94_08835): cytochrome o ubiquinol oxidase subunit IV [K02300]
- KHX94_07445: peptidoglycan glycosyltransferase FtsI [K03587; EC 3.4.16.4]
- mtgA (KHX94_05665): monofunctional biosynthetic peptidoglycan transglycosylase [K03814; EC 2.4.99.28]
- KHX94_04290: NAD(P)/FAD-dependent oxidoreductase [K03885; EC 1.6.5.9]
- mrcB (KHX94_04970): penicillin-binding protein 1B [K05365; EC 2.4.99.28, 3.4.16.4]
- KHX94_10360: PBP1A family penicillin-binding protein [K05366; EC 2.4.99.28, 3.4.16.4]
- mrdA (KHX94_14600): penicillin-binding protein 2 [K05515; EC 3.4.16.4]
- KHX94_14580: serine hydrolase [K07258; EC 3.4.16.4]
- dacB (KHX94_18045): D-alanyl-D-alanine carboxypeptidase/D-alanyl-D-alanine-endopeptidase [K07259; EC 3.4.16.4, 3.4.21.-]
- KHX94_15340: SCP2 sterol-binding domain-containing protein [K24843]

## Modules complete in this genome
- Cysteine biosynthesis, serine => cysteine (M00021)
- Fumarate reductase, prokaryotes (M00150)
- Pyrimidine ribonucleotide biosynthesis, UMP => UDP/UTP,CDP/CTP (M00052)
- beta-Oxidation, acyl-CoA synthesis (M00086)
- C1-unit interconversion, prokaryotes (M00140)
- Cytochrome bd ubiquinol oxidase (M00153)
- Succinate dehydrogenase, prokaryotes (M00149)
- Citrate cycle, first carbon oxidation, oxaloacetate => 2-oxoglutarate (M00010)
- PRPP biosynthesis, ribose-5P => PRPP (M00005)
- Ubiquinone biosynthesis, prokaryotes, chorismate (+ polyprenyl-PP) => ubiquinol (M00117)
- Glutathione biosynthesis, glutamate => glutathione (M00118)
- Proline biosynthesis, glutamate => proline (M00015)
- Glycine cleavage system (M00621)
- UDP-Gal biosynthesis, Gal => UDP-Gal (M00554)
- Phosphate acetyltransferase-acetate kinase pathway, acetyl-CoA => acetate (M00579)
- CAM (Crassulacean acid metabolism), dark (M00168)
- beta-Oxidation (M00087)
- Nitrogen fixation, nitrogen => ammonia (M00175)
- Arginine biosynthesis, ornithine => arginine (M00844)
- Lipoic acid biosynthesis, plants and bacteria, octanoyl-ACP => dihydrolipoyl-E2/H (M00881)
- Ubiquinone biosynthesis, O2-independent, prokaryotes, chorismate (+ polyprenyl-PP) => ubiquinol (M00989)
- UDP-GlcA/GalA biosynthesis, UDP-Glc => UDP-GlcA => UDP-GalA (M00999)
